One subsystem of EMBL GEMs Rubrobacter radiotolerans RSPS 4, a genome-scale metabolic model of Rubrobacter radiotolerans RSPS 4: 3 reactions and 2 genes.
The model file names no subsystems; reactions are grouped by the subsystem or pathway that their identifiers have in BiGG, VMH, KEGG or MetaCyc, so a group may be only a fragment of its pathway.

reaction | equation | compartment | EC | gene rule | PMID
FMN reductase  NADPH dependent | FMN + H+ + NADPH → NADP+ + Flavin mononucleotide reduced | cytosol | - | - | -
NADH dehydrogenase  Menaquinone 7  no proton | H+ + NADH + Menaquinone 7 → NAD+ + Menaquinol 7 | cytosol | - | WP_038681217.1 or WP_084263755.1 | -
Nitrate reductase | 2 H+ [cytosol] + Nitrate [cytosol] + Menaquinol 7 [cytosol] → H2O [cytosol] + Nitrite [cytosol] + 2 H+ [extracellular space] + Menaquinone 7 [cytosol] | several | - | - | -

Genes: WP_038681217.1, WP_084263755.1

Subsystem: Membrane bioenergetics